A KEGG organism pathway
Organism: Streptococcus pyogenes M1 476 (serotype M1) (Prokaryotes > Bacteria > Bacilli > Streptococcus)
Derived from the reference map by orthology, which does not show that the pathway is active here.
Only part of this genome's gene assignments is listed here.

Reactions
Phosphatidate => CDP-diacylglycerol. CTP + Phosphatidate <=> Diphosphate + CDP-diacylglycerol (R01799, EC 2.7.7.41). Catalysed by phosphatidate cytidylyltransferase: cdsA (M1GAS476_0260).
1,2-Diacyl-sn-glycerol => Phosphatidate. ATP + 1,2-Diacyl-sn-glycerol <=> ADP + Phosphatidate (R02240, EC 2.7.1.107). Catalysed by diacylglycerol kinase (ATP): M1GAS476_0632.
sn-Glycero-3-phosphocholine => sn-Glycerol 3-phosphate + Choline. sn-Glycero-3-phosphocholine + H2O <=> Choline + sn-Glycerol 3-phosphate (R01030, EC 3.1.4.46). Catalysed by glycerophosphoryl diester phosphodiesterase: M1GAS476_0707.
sn-Glycerol 3-phosphate <=> Glycerone phosphate. sn-Glycerol 3-phosphate + NAD+ <=> Glycerone phosphate + NADH + H+ (R00842, EC 1.1.1.94). Catalysed by glycerol-3-phosphate dehydrogenase (NAD(P)+): gpsA (M1GAS476_1761).
1-Acyl-sn-glycerol 3-phosphate => Phosphatidate. Phosphatidate + CoA <=> 1-Acyl-sn-glycerol 3-phosphate + Acyl-CoA (R02241, EC 2.3.1.51). Catalysed by 1-acyl-sn-glycerol-3-phosphate acyltransferase: M1GAS476_1212.
sn-Glycerol 3-phosphate <=> Glycerone phosphate. sn-Glycerol 3-phosphate + NADP+ <=> Glycerone phosphate + NADPH + H+ (R00844, EC 1.1.1.94). Catalysed by glycerol-3-phosphate dehydrogenase (NAD(P)+): gpsA.
sn-Glycerol 3-phosphate <=> Glycerone phosphate. sn-Glycerol 3-phosphate + Oxygen <=> Glycerone phosphate + Hydrogen peroxide (R00846, EC 1.1.3.21). Catalysed by alpha-glycerophosphate oxidase: glpO (M1GAS476_1458).
sn-Glycerol 3-phosphate => 1-Acyl-sn-glycerol 3-phosphate. Acyl phosphate + sn-Glycerol 3-phosphate <=> 1-Acyl-sn-glycerol 3-phosphate + Orthophosphate (R12241, EC 2.3.1.275). Catalysed by acyl phosphate:glycerol-3-phosphate acyltransferase: M1GAS476_0773.
sn-Glycero-3-phosphoethanolamine => Ethanolamine + sn-Glycerol 3-phosphate. sn-Glycero-3-phosphoethanolamine + H2O <=> Ethanolamine + sn-Glycerol 3-phosphate (R01470, EC 3.1.4.46). Catalysed by glycerophosphoryl diester phosphodiesterase: M1GAS476_0707.
CDP-diacylglycerol => Phosphatidylglycerophosphate. CDP-diacylglycerol + sn-Glycerol 3-phosphate <=> CMP + Phosphatidylglycerophosphate (R01801, EC 2.7.8.5). Catalysed by CDP-diacylglycerol---glycerol-3-phosphate 3-phosphatidyltransferase: M1GAS476_189.
Phosphatidylglycerophosphate => Phosphatidylglycerol. Phosphatidylglycerophosphate + H2O <=> Phosphatidylglycerol + Orthophosphate (R02029, EC 3.1.3.27). Catalysed by phosphatidylglycerophosphatase B: M1GAS476_1637.

This pathway is Glycerophospholipid metabolism - Streptococcus pyogenes M1 476 (serotype M1).
KEGG pathway spym00564
Class: Metabolism > Lipid metabolism
